Path2Models BMID000000141210: Aminobenzoate degradation
Organism: Fibrobacter succinogenes (strain ATCC 19169 / S85)
1 reaction and 1 gene.
The model assigns no subsystems; reactions are grouped by the KEGG pathway of their KEGG reaction, so a group may be only a fragment of its pathway. Arrows are two-way because the pipeline did not curate directions.

reaction | equation | compartment | EC | gene rule | PMID
MNXR6332_i: 4-Nitrophenyl phosphate phosphohydrolase | H2O + 4-nitrophenyl phosphate <-> H(+) + 4-nitrophenolate + phosphate | intracellular | 3.1.3.1, 3.1.3.2, 3.1.3.41 | Fisuc_2083 | -